Butanoate metabolism in an organism or community that the file does not name
Subsystem of SRR9221937.asm1 (Gibbons-Lab/2021_microbiome_course_data), a genome-scale metabolic model of an organism or community that the file does not name. It holds 22 reactions and 24 genes.
The model file names no subsystems; reactions are grouped by the subsystem or pathway that their identifiers have in BiGG, VMH, KEGG or MetaCyc, so a group may be only a fragment of its pathway.

1. Alcohol dehydrogenase (butanol) NADP depnedent (ALCD4y), EC 1.1.1.-, 1.1.1.1, 1.1.1.188, 1.1.1.2, 1.1.1.21
   Butanol + NADP+ => Butanal + H+ + NADPH  (cytosol)
   Genes: k141_185_58
   KEGG R03545; MetaNetX MNXR95729

2. Butanol synthase (BTS), EC 1.1.1.-
   Butanal + H+ + NADH <=> 1-Butanol + NAD+  (cytosol)
   Genes: k141_107_43 or k141_232_50 or k141_254_6 or k141_98_6
   Rhea 33199, 33200; KEGG R03544; MetaNetX MNXR95728

3. Butanol synthase (NADPH) (BTS_nadph), EC 1.1.1.-, 1.1.1.1, 1.1.1.188, 1.1.1.2, 1.1.1.21
   Butanal + H+ + NADPH => 1-Butanol + NADP+  (cytosol)
   Genes: k141_232_50 or k141_232_70
   KEGG R03545; MetaNetX MNXR95729

4. 3-HYDROXYBUTYRATE-DEHYDROGENASE-RXN (BDH), EC 1.1.1.30
   (R)-3-Hydroxybutanoate + NAD+ <=> Acetoacetate + H+ + NADH  (cytosol)
   Genes: k141_46_50
   Rhea 20521, 20522; KEGG R01361; MetaNetX MNXR96232

5. R R  butanediol dehydrogenase (BTDD_RR), EC 1.1.1.4
   R R 2 3 Butanediol + NAD+ <=> R Acetoin + H+ + NADH  (cytosol)
   Genes: k141_101_23 or k141_232_72
   MetaNetX MNXR96327

6. Acetoin dehydrogenase (ACTD), EC 1.1.1.303
   R Acetoin + NAD+ => Diacetyl + H+ + NADH  (cytosol)
   Genes: k141_46_50
   Rhea 22900, 22901; KEGG R02855; MetaNetX MNXR95419

7. ACTD_1
   Diacetyl + NADH + H+ => R Acetoin + NAD+  (cytosol)
   Genes: k141_213_16

8. Acetoin dehydrogenase (ACTDa)
   R Acetoin + NADP+ => Diacetyl + H+ + NADPH  (cytosol)
   Genes: k141_46_50
   KEGG R02856; MetaNetX MNXR95421

9. SAOR
   Diacetyl + NADH + H+ => S-acetoin + NAD+  (cytosol)
   Genes: k141_213_16

10. AAAN
   Acetaldehyde + Acetyl-CoA + H+ + NADH <=> S-acetoin + CoA + NAD+  (cytosol)
   Genes: k141_46_46 and k141_46_47 and k141_46_48 and k141_46_49

11. Butyrate kinase (BUTKr), EC 2.7.2.7
   ATP + Butyrate (n-C4:0) <=> ADP + Butanoyl phosphate  (cytosol)
   Genes: k141_264_8
   MetaNetX MNXR96349

12. Phosphate butyryltransferase (PBUTT), EC 2.3.1.19
   Butanoyl-CoA + Phosphate <=> Butanoyl phosphate + CoA  (cytosol)
   Genes: k141_264_9 or k141_43_1
   Rhea 20892, 20893; KEGG R01174; MetaNetX MNXR102390

13. 3-Hydroxybutanoyl-CoA:NADP+ oxidoreductase (HBCO_nadp), EC 1.1.1.157, 1.1.1.35
   Acetoacetyl-CoA + H+ + NADPH <=> (S)-3-Hydroxybutanoyl-CoA + NADP+  (cytosol)
   Genes: k141_237_24
   Rhea 16197, 16198; KEGG R01976; MetaNetX MNXR100565

14. HCO3 equilibration reaction (HCO3E), EC 4.2.1.1
   CO2 + H2O <=> H+ + Bicarbonate  (cytosol)
   Genes: none (spontaneous)
   Rhea 10748, 10749; KEGG R00132, R10092; MetaNetX MNXR100482

15. HMGL_2
   Hydroxymethylglutaryl CoA => Acetoacetate + Acetyl-CoA  (cytosol)
   Genes: k141_237_23 or k141_237_24

16. A4HBCT
   Acetyl-CoA + 4-hydroxybutyrate => 4-Hydroxybutanoyl-CoA + Acetate + H+  (cytosol)
   Genes: k141_202_6

17. 4-hydroxybutanoyl-CoA dehydratase (4HBCOAH)
   4-Hydroxybutanoyl-CoA => H2O + Vinylacetyl-CoA  (cytosol)
   Genes: k141_202_10
   KEGG R05337; MetaNetX MNXR95008

18. VACOAI_2
   4 H+ + Vinylacetyl-CoA <=> Crotonyl-CoA  (cytosol)
   Genes: k141_202_10

19. SSAH
   2 H+ + NADH + Succinic semialdehyde <=> 4-hydroxybutyrate + NAD+  (cytosol)
   Genes: k141_46_51

20. T2ECR
   Crotonoyl-CoA + H+ + NADPH => Butanoyl-CoA + NADP+  (cytosol)
   Genes: k141_185_23 or k141_237_25

21. BNOCA
   Butanoyl-CoA + H+ + NADPH => Butanal + CoA + NADP+  (cytosol)
   Genes: k141_232_50

22. Butyryl-coA reductase (NADH) (BTCOARx), EC 1.2.1.10, 1.2.1.57, 1.2.1.87
   Butanoyl-CoA + H+ + NADH => Butanal + CoA + NAD+  (cytosol)
   Genes: k141_232_50
   Rhea 22968, 22969; KEGG R01172; MetaNetX MNXR96320